AGORA2 Shigella flexneri K 227: Purine catabolism
Organism: Shigella flexneri K 227
11 reactions and 10 genes.

reaction | equation | compartment | EC | gene rule | PMID
5aizc decarboxylase | 5-amino-1-(5-phospho-D-ribosyl)imidazole-4-carboxylate + H+ -> 5-amino-1-(5-phospho-D-ribosyl)imidazole + CO2 | cytosol | 4.1.1.21 | (SFK227_RS03675 and SFK227_RS03670) or SFK227_RS03670 or SFK227_RS03675 | -
Adenosine Deaminase | Adenosine + H2O + H+ -> Inosine + Ammonium | cytosol | 3.5.4.4 | SFK227_RS09380 | -
Purine-Nucleoside Phosphorylase (Inosine) | Inosine + phosphate <-> Hypoxanthine + alpha-D-Ribose 1-phosphate | cytosol | 2.4.2.1, 2.4.2.15 | SFK227_RS25525 | -
Purine-Nucleoside Phosphorylase (Deoxyinosine) | Deoxyinosine + phosphate <-> 2-Deoxy-D-ribose 1-phosphate + Hypoxanthine | cytosol | 2.4.2.1, 2.4.2.4 | SFK227_RS25525 | -
Purine-Nucleoside Phosphorylase (Deoxyadenosine) | 2-deoxyadenosine + phosphate <-> 2-Deoxy-D-ribose 1-phosphate + Adenine | cytosol | 2.4.2.1 | SFK227_RS25525 | -
Purine-Nucleoside Phosphorylase (Deoxyguanosine) | Deoxyguanosine + phosphate <-> 2-Deoxy-D-ribose 1-phosphate + Guanine | cytosol | 2.4.2.1, 2.4.2.4 | SFK227_RS25525 | -
Purine-Nucleoside Phosphorylase (Guanosine) | Guanosine + phosphate <-> Guanine + alpha-D-Ribose 1-phosphate | cytosol | 2.4.2.1, 2.4.2.15 | SFK227_RS25525 | -
adenosine hydrolase | Adenosine + H2O -> Adenine + D-ribose | cytosol | 3.2.2.8 | SFK227_RS00095 | -
allantoinase | Allantoin + H2O -> allantoate + H+ | cytosol | 3.5.2.5 | SFK227_RS03635 | -
5-Nucleotidase (IMP) | H2O + IMP -> Inosine + phosphate | cytosol | 3.1.3.5, 3.1.3.99 | SFK227_RS25970 or SFK227_RS25895 | -
Xanthine phosphoribosyltransferase, reversible | Diphosphate + Xanthosine 5-phosphate <-> 5-Phospho-alpha-D-ribose 1-diphosphate + Xanthine | cytosol | 2.4.2.22, 2.4.2.8 | SFK227_RS00615 or SFK227_RS01235 | -

Genes: SFK227_RS03675, SFK227_RS03670, SFK227_RS09380, SFK227_RS00095, SFK227_RS03635, SFK227_RS25970, SFK227_RS25895, SFK227_RS25525, SFK227_RS00615, SFK227_RS01235